Citrate cycle (TCA cycle) in an organism or community that the file does not name
Subsystem of bin91.mdl (vicru93/Community-scale-metabolic-modelling-in-AD), a genome-scale metabolic model of an organism or community that the file does not name. It holds 7 reactions and 9 genes.
The model file names no subsystems; reactions are grouped by the subsystem or pathway that their identifiers have in BiGG, VMH, KEGG or MetaCyc, so a group may be only a fragment of its pathway.

1. (S)-malate hydro-lyase (fumarate-forming), EC 4.2.1.2
   L-Malate <=> H2O + Fumarate  (cytosol)
   Genes: bin91.fa_assembly.RAST.CDS.37_mRNA and bin91.fa_assembly.RAST.CDS.37
   Rhea 12463; KEGG R01082; MetaNetX MNXR99705

2. Isocitrate:NADP+ oxidoreductase (decarboxylating), EC 1.1.1.42
   NADP + Isocitrate <=> NADPH + H+ + Oxalosuccinate  (cytosol)
   Genes: bin91.fa_assembly.RAST.CDS.657_mRNA and bin91.fa_assembly.RAST.CDS.657
   KEGG R01899; MetaNetX MNXR105340

3. oxalosuccinate carboxy-lyase (2-oxoglutarate-forming), EC 4.1.1.-, 1.1.1.42
   H+ + Oxalosuccinate => CO2 + 2-Oxoglutarate  (cytosol)
   Genes: bin91.fa_assembly.RAST.CDS.657_mRNA and bin91.fa_assembly.RAST.CDS.657
   Rhea 19384; KEGG R00268; MetaNetX MNXR105305

4. 2-oxoglutarate:ferredoxin oxidoreductase (decarboxylating), EC 1.2.7.3
   CoA + 2-Oxoglutarate + 2 Oxidizedferredoxin => CO2 + H+ + Succinyl-CoA + 2 Reducedferredoxin  (cytosol)
   Genes: bin91.fa_assembly.RAST.CDS.2103 and bin91.fa_assembly.RAST.CDS.2104 and bin91.fa_assembly.RAST.CDS.2105
   KEGG R01197; MetaNetX MNXR106859

5. isocitrate hydro-lyase (cis-aconitate-forming), EC 4.2.1.3
   Isocitrate <=> H2O + cis-Aconitate  (cytosol)
   Genes: bin91.fa_assembly.RAST.CDS.1106 and bin91.fa_assembly.RAST.CDS.1106_mRNA
   Rhea 22147; KEGG R01900; MetaNetX MNXR95387

6. citrate hydro-lyase (cis-aconitate-forming), EC 4.2.1.3, 4.2.1.4
   Citrate <=> H2O + cis-Aconitate  (cytosol)
   Genes: bin91.fa_assembly.RAST.CDS.1106 and bin91.fa_assembly.RAST.CDS.1106_mRNA
   Rhea 10231; KEGG R01325; MetaNetX MNXR95386

7. Succinate:CoA ligase (ADP-forming), EC 6.2.1.5
   ATP + CoA + Succinate => ADP + Phosphate + Succinyl-CoA  (cytosol)
   Rhea 17664; KEGG R00405; MetaNetX MNXR104635

Genes: bin91.fa_assembly.RAST.CDS.657_mRNA, bin91.fa_assembly.RAST.CDS.657, bin91.fa_assembly.RAST.CDS.37_mRNA, bin91.fa_assembly.RAST.CDS.37, bin91.fa_assembly.RAST.CDS.1106, bin91.fa_assembly.RAST.CDS.1106_mRNA, bin91.fa_assembly.RAST.CDS.2103, bin91.fa_assembly.RAST.CDS.2104, bin91.fa_assembly.RAST.CDS.2105